Propanoate metabolism - Ralstonia pickettii 12J
KEGG pathway rpi00640
Organism: Ralstonia pickettii 12J (Prokaryotes > Bacteria > Betaproteobacteria > Ralstonia)
Projected from a reference pathway through KEGG orthologs, so not all of it need apply to this organism.
Class: Metabolism > Carbohydrate metabolism

Methylcitrate cycle (module M00982, complete in this genome):
1) Oxaloacetate + Propanoyl-CoA <=> 2-Methylcitrate. 2-Methylcitrate + CoA <=> Propanoyl-CoA + Oxaloacetate + H2O (R00931, EC 2.3.3.5). Catalysed by 2-methylcitrate synthase: Rpic_3860.
2) 2-Methylcitrate => 2-Methyl-trans-aconitate. 2-Methylcitrate <=> 2-Methyl-trans-aconitate + H2O (R11263, EC 4.2.1.117). Catalysed by 2-methylcitrate dehydratase (2-methyl-trans-aconitate forming): Rpic_3859.
3) 2-Methyl-trans-aconitate <=> (Z)-But-2-ene-1,2,3-tricarboxylate (R11264, EC 5.3.3.-). Catalysed by 2-methylaconitate isomerase: Rpic_3858.
4) (Z)-But-2-ene-1,2,3-tricarboxylate <=> (2S,3R)-3-Hydroxybutane-1,2,3-tricarboxylate. (2S,3R)-3-Hydroxybutane-1,2,3-tricarboxylate <=> (Z)-But-2-ene-1,2,3-tricarboxylate + H2O (R04425, EC 4.2.1.99). Catalysed by aconitate hydratase 2 / 2-methylisocitrate dehydratase: Rpic_4479, Rpic_4553; aconitate hydratase A / 2-methylisocitrate dehydratase: Rpic_2158.
5) (2S,3R)-3-Hydroxybutane-1,2,3-tricarboxylate <=> Succinate. (2S,3R)-3-Hydroxybutane-1,2,3-tricarboxylate <=> Pyruvate + Succinate (R00409, EC 4.1.3.30). Catalysed by isocitrate/methylisocitrate lyase: Rpic_0542, Rpic_1232, Rpic_4801; methylisocitrate lyase: Rpic_2155, Rpic_3861.
6) Succinate => Fumarate. Quinone + Succinate <=> Hydroquinone + Fumarate (R02164, EC 1.3.5.1). Catalysed by succinate dehydrogenase flavoprotein subunit: Rpic_2149, Rpic_4358; succinate dehydrogenase iron-sulfur subunit: Rpic_2148, Rpic_2513, Rpic_4359; succinate dehydrogenase cytochrome b subunit: Rpic_2151, Rpic_4356; succinate dehydrogenase membrane anchor subunit: Rpic_2150, Rpic_4357.
7) Fumarate => (S)-Malate. (S)-Malate <=> Fumarate + H2O (R01082, EC 4.2.1.2). Catalysed by fumarate hydratase, class I: Rpic_2102; fumarate hydratase, class II: Rpic_4127.
8) (S)-Malate => Oxaloacetate. (S)-Malate + NAD+ <=> Oxaloacetate + NADH + H+ (R00342, EC 1.1.1.37). Catalysed by malate dehydrogenase: Rpic_2153.

Further reactions:
* Propanoyl-CoA <=> Propenoyl-CoA. Electron-transferring flavoprotein + Propanoyl-CoA <=> Reduced electron-transferring flavoprotein + Propenoyl-CoA (R04432, EC 1.3.8.1). Catalysed by butyryl-CoA dehydrogenase: Rpic_0124.
* Propenoyl-CoA <=> 3-Hydroxypropionyl-CoA. 3-Hydroxypropionyl-CoA <=> Propenoyl-CoA + H2O (R03045, EC 4.2.1.17). Catalysed by enoyl-CoA hydratase: Rpic_3114; 3-hydroxyacyl-CoA dehydrogenase / enoyl-CoA hydratase / 3-hydroxybutyryl-CoA epimerase: Rpic_4929.
* 3-Oxopropanoate => Acetyl-CoA. 3-Oxopropanoate + CoA + NAD+ <=> Acetyl-CoA + CO2 + NADH + H+ (R00705, EC 1.2.1.18, 1.2.1.27). Catalysed by malonate-semialdehyde dehydrogenase (acetylating) / methylmalonate-semialdehyde dehydrogenase: Rpic_3975, Rpic_4274.
* 3-Oxopropanoate => Acetyl-CoA. 3-Oxopropanoate + CoA + NADP+ <=> Acetyl-CoA + CO2 + NADPH + H+ (R00706, EC 1.2.1.18). Catalysed by malonate-semialdehyde dehydrogenase (acetylating) / methylmalonate-semialdehyde dehydrogenase: Rpic_3975, Rpic_4274.
* Propanoyl-CoA <=> Propionyladenylate. Propionyladenylate + CoA <=> AMP + Propanoyl-CoA (R00926, EC 6.2.1.1, 6.2.1.17). Catalysed by acetyl-CoA synthetase: Rpic_2099, Rpic_3974, Rpic_4143, Rpic_4644; propionyl-CoA synthetase: Rpic_2037.
* Propionyladenylate <=> Propanoate. ATP + Propanoate <=> Diphosphate + Propionyladenylate (R01354, EC 6.2.1.1, 6.2.1.17). Catalysed by acetyl-CoA synthetase: Rpic_2099, Rpic_3974, Rpic_4143, Rpic_4644; propionyl-CoA synthetase: Rpic_2037.
* Propanoyl phosphate <=> Propanoyl-CoA. Propanoyl-CoA + Orthophosphate <=> Propanoyl phosphate + CoA (R00921, EC 2.3.1.8). Catalysed by phosphate acetyltransferase: Rpic_4316.
* Enzyme N6-(dihydrolipoyl)lysine => Enzyme N6-(lipoyl)lysine. Enzyme N6-(dihydrolipoyl)lysine + NAD+ <=> Enzyme N6-(lipoyl)lysine + NADH + H+ (R07618, EC 1.8.1.4). Catalysed by dihydrolipoyl dehydrogenase: Rpic_1099, Rpic_1944.
* Propanoate <=> Propanoyl-CoA. Acetyl-CoA + Propanoate <=> Acetate + Propanoyl-CoA (R00928, EC 2.8.3.1). Catalysed by propionate CoA-transferase: Rpic_0346.
* Propanoate <=> Propanoyl phosphate. ATP + Propanoate <=> ADP + Propanoyl phosphate (R01353, EC 2.7.2.1). Catalysed by acetate kinase: Rpic_4317.
* Propenoyl-CoA => Propanoyl-CoA. Propanoyl-CoA + NADP+ <=> Propenoyl-CoA + NADPH + H+ (R00919, EC 1.3.1.-). Catalysed by acrylyl-CoA reductase (NADPH): Rpic_3133.
* 3-Oxopropanoate <=> beta-Alanine. L-Alanine + 3-Oxopropanoate <=> Pyruvate + beta-Alanine (R00907, EC 2.6.1.18). Catalysed by beta-alanine--pyruvate transaminase: Rpic_4273.
* beta-Alanine <=> 3-Oxopropanoate. beta-Alanine + 2-Oxoglutarate <=> 3-Oxopropanoate + L-Glutamate (R00908, EC 2.6.1.19). Catalysed by 4-aminobutyrate aminotransferase: Rpic_3721.
* Acetyl-CoA => Malonyl-CoA. ATP + Acetyl-CoA + HCO3- <=> ADP + Orthophosphate + Malonyl-CoA (R00742, EC 6.4.1.2). Catalysed by acetyl-CoA carboxylase, biotin carboxylase subunit: Rpic_3032; acetyl-CoA carboxylase carboxyl transferase subunit alpha: Rpic_1010; acetyl-CoA carboxylase carboxyl transferase subunit beta: Rpic_2134; acetyl-CoA carboxylase biotin carboxyl carrier protein: Rpic_3031.
* (S)-Methylmalonate semialdehyde => Propanoyl-CoA. (S)-Methylmalonate semialdehyde + CoA + NAD+ <=> Propanoyl-CoA + CO2 + NADH + H+ (R00935, EC 1.2.1.27). Catalysed by malonate-semialdehyde dehydrogenase (acetylating) / methylmalonate-semialdehyde dehydrogenase: Rpic_3975, Rpic_4274.
* Succinate <=> Succinyl-CoA. ATP + Succinate + CoA <=> ADP + Orthophosphate + Succinyl-CoA (R00405, EC 6.2.1.5). Catalysed by succinyl-CoA synthetase alpha subunit: Rpic_0475; succinyl-CoA synthetase beta subunit: Rpic_0474.
* Glycerone phosphate => Methylglyoxal. Glycerone phosphate <=> Methylglyoxal + Orthophosphate (R01016, EC 4.2.3.3). Catalysed by methylglyoxal synthase: Rpic_2382.
* (S)-Lactate <=> Lactoyl-CoA. Lactoyl-CoA + Propanoate <=> (S)-Lactate + Propanoyl-CoA (R01449, EC 2.8.3.1). Catalysed by propionate CoA-transferase: Rpic_0346.

Modules complete in this genome:
* Methylcitrate cycle (M00982)
